Escherichia_15 (cgj-tang/MAMBO_MCMC_run): Citrate cycle (TCA cycle)
Organism: Escherichia coli MS 21-1
11 reactions and 15 genes.
The model file names no subsystems; reactions are grouped by the subsystem or pathway that their identifiers have in BiGG, VMH, KEGG or MetaCyc, so a group may be only a fragment of its pathway.

reaction | equation | compartment | EC | gene rule | PMID
rxn00248_c0: (S)-malate:NAD+ oxidoreductase | NAD + L-Malate ⇌ NADH + Oxaloacetate + H+ | cytosol_0 | 1.1.1.299, 1.1.1.37 | (fig|749527.3.peg.2153) or (fig|749527.3.peg.2153) | -
rxn00256_c0: acetyl CoA oxaloacetate C acetyltransferase thioester hydrolysing | H2O + Acetyl-CoA + Oxaloacetate → CoA + H+ + Citrate | cytosol_0 | 2.3.3.1, 2.3.3.16, 2.3.3.3 | (fig|749527.3.peg.2584) or (fig|749527.3.peg.3154) | -
rxn00974_c0: citrate hydro lyase cis aconitate forming | Citrate ⇌ H2O + cis-Aconitate | cytosol_0 | 4.2.1.3, 4.2.1.4 | (fig|749527.3.peg.3223) or (((fig|749527.3.peg.3223) or (fig|749527.3.peg.390)) and (fig|749527.3.peg.390)) | -
rxn01388_c0: isocitrate hydro lyase cis aconitate forming | Isocitrate ⇌ H2O + cis-Aconitate | cytosol_0 | 4.2.1.3 | (fig|749527.3.peg.3223) or (((fig|749527.3.peg.390) or (fig|749527.3.peg.3223)) and (fig|749527.3.peg.390)) | -
rxn00285_c0: Succinate:CoA ligase (ADP-forming) | ATP + CoA + Succinate ⇌ ADP + Phosphate + Succinyl-CoA | cytosol_0 | 6.2.1.5 | (fig|749527.3.peg.2574) and (fig|749527.3.peg.2573) | -
rxn01872_c0: succinyl-CoA:enzyme N6-(dihydrolipoyl)lysine S-succinyltransferase | Succinyl-CoA + Dihydrolipoamide ⇌ CoA + S-Succinyldihydrolipoamide | cytosol_0 | 2.3.1.61 | fig|749527.3.peg.2575 | -
rxn02376_c0: 3-Carboxy-1-hydroxypropyl-ThPP:lipoamde | Lipoamide + 3-Carboxy-1-hydroxypropyl-ThPP ⇌ TPP + S-Succinyldihydrolipoamide | cytosol_0 | 1.2.4.2 | fig|749527.3.peg.2576 | -
rxn00441_c0: 2-Oxoglutarate:Thiamin diphosphate 2-oxidoreductase(decarboxylating | 2-Oxoglutarate + TPP + H+ → CO2 + 3-Carboxy-1-hydroxypropyl-ThPP | cytosol_0 | 1.2.4.2 | fig|749527.3.peg.2576 | -
rxn00799_c0: S malate hydro lyase fumarate forming | L-Malate ⇌ H2O + Fumarate | cytosol_0 | 4.2.1.2 | (fig|749527.3.peg.1012) or (fig|749527.3.peg.2566) or (fig|749527.3.peg.5040) or (fig|749527.3.peg.4276) | -
rxn01387_c0: Isocitrate:NADP+ oxidoreductase (decarboxylating) | NADP + Isocitrate ⇌ NADPH + H+ + Oxalosuccinate | cytosol_0 | 1.1.1.42 | (fig|749527.3.peg.4931) or (fig|749527.3.peg.3388) | -
rxn00199_c0: oxalosuccinate carboxy lyase 2 oxoglutarate forming | H+ + Oxalosuccinate → CO2 + 2-Oxoglutarate | cytosol_0 | 1.1.1.42, 4.1.1.- | (fig|749527.3.peg.4931) or (fig|749527.3.peg.3388) | -

Genes: fig|749527.3.peg.4931, fig|749527.3.peg.3388, fig|749527.3.peg.2576, fig|749527.3.peg.2575, fig|749527.3.peg.2153, fig|749527.3.peg.2574, fig|749527.3.peg.2573, fig|749527.3.peg.1012, fig|749527.3.peg.2566, fig|749527.3.peg.5040, fig|749527.3.peg.4276, fig|749527.3.peg.3223, fig|749527.3.peg.390, fig|749527.3.peg.2584, fig|749527.3.peg.3154